Phosphatidylcholine Biosynthesis PC(18:2(9Z,12Z)/18:0) (SMP0014452, PW015323)

Organism: Homo sapiens
Category: Metabolite Pathway / Metabolic

Description:
Phosphatidylcholines (PC) are a class of phospholipids that incorporate a phosphocholine headgroup into a diacylglycerol backbone. They are the most abundant phospholipid in eukaryotic cell membranes and has both structural and signalling roles. In eukaryotes, there exist two phosphatidylcholine biosynthesis pathways: the Kennedy pathway and the methylation pathway. The Kennedy pathway begins with the direct phosphorylation of free choline into phosphocholine followed by conversion into CDP-choline and subsequently phosphatidylcholine. It is the major synthesis route in animals. The methylation pathway involves the 3 successive methylations of phosphatidylethanolamine to form phosphatidylcholine. The first reaction of the Kennedy pathway involves the cytosol-localized enzyme choline/ethanolamine kinase catalyzing the conversion of choline into phosphocholine. Second, choline-phosphate cytidylyltransferase, localized to the endoplasmic reticulum membrane, catalyzes the conversion of phosphocholine to CDP-choline. Last, choline/ethanolaminephosphotransferase catalyzes phosphatidylcholine biosynthesis from CDP-choline. It requires either magnesium or manganese ions as cofactors. A parallel Kennedy pathway forms phosphatidylethanolamine from ethanolamine - the only difference being a different enzyme, ethanolamine-phosphate cytidylyltransferase, catalyzing the second step. Phosphatidylethanolamine is also synthesized from phosphatidylserine in the mitochondrial membrane by phosphatidylserine decarboxylase. Phosphatidylethanolamine funnels into the methylation pathway in which phosphatidylethanolamine N-methyltransferase (PEMT) then catalyzes three sequential N-methylation steps to convert phosphatidylethanolamine to phosphatidylcholine. PEMT uses S-adenosyl-L-methionine as a methyl donor.

Reactions and transport:
1. PS(18:2(9Z,12Z)/18:0) => PE(18:2(9Z,12Z)/18:0) + Carbon dioxide; catalyst: Phosphatidylserine decarboxylase proenzyme (PISD)
2. PE(18:2(9Z,12Z)/18:0) + S-Adenosylmethionine => S-Adenosylhomocysteine + PE-NMe(18:2(9Z,12Z)/18:0); catalyst: Phosphatidylethanolamine N-methyltransferase (PEMT)
3. PE-NMe(18:2(9Z,12Z)/18:0) + S-Adenosylmethionine => PE-NMe2(18:2(9Z,12Z)/18:0) + S-Adenosylhomocysteine; catalyst: Phosphatidylethanolamine N-methyltransferase (PEMT); EC 2.1.1.71
4. PE-NMe2(18:2(9Z,12Z)/18:0) + S-Adenosylmethionine => S-Adenosylhomocysteine + PC(18:2(9Z,12Z)/18:0); catalyst: Phosphatidylethanolamine N-methyltransferase (PEMT); EC 2.1.1.71
5. Ethanolamine + Adenosine triphosphate => Adenosine diphosphate + Hydrogen Ion + O-Phosphoethanolamine; catalyst: Choline kinase alpha (CHKA); EC 2.7.1.82
6. Cytidine triphosphate + O-Phosphoethanolamine => CDP-Ethanolamine + Pyrophosphate; catalyst: Ethanolamine-phosphate cytidylyltransferase (PCYT2); EC 2.7.7.14
7. CDP-Ethanolamine + DG(18:2(9Z,12Z)/18:0/0:0) => Cytidine monophosphate + PE(18:2(9Z,12Z)/18:0); catalyst: Choline/ethanolaminephosphotransferase 1 (CEPT1)
8. Choline + Adenosine triphosphate => Adenosine diphosphate + Phosphorylcholine; catalyst: Choline kinase alpha (CHKA)
9. Cytidine triphosphate + Phosphorylcholine => CDP-Choline + Pyrophosphate; catalyst: Choline-phosphate cytidylyltransferase A (PCYT1A); EC 2.7.7.15
10. DG(18:2(9Z,12Z)/18:0/0:0) + CDP-Choline => Cytidine monophosphate + Hydrogen Ion + PC(18:2(9Z,12Z)/18:0); catalyst: Choline/ethanolaminephosphotransferase 1 (CEPT1)

Proteins:
Phosphatidylethanolamine N-methyltransferase (PEMT, Q9UBM1); Phosphatidylserine decarboxylase proenzyme (PISD, Q9UG56); Ethanolamine-phosphate cytidylyltransferase (PCYT2, Q99447); Choline/ethanolaminephosphotransferase 1 (CEPT1, Q9Y6K0); Choline kinase alpha (CHKA, P35790); Choline-phosphate cytidylyltransferase A (PCYT1A, P49585)

Metabolites:
Adenosine diphosphate; Adenosine triphosphate; CDP-Choline; CDP-Ethanolamine; Carbon dioxide; Choline; Cytidine monophosphate; Cytidine triphosphate; DG(18:2(9Z,12Z)/18:0/0:0); Ethanolamine; Hydrogen Ion; O-Phosphoethanolamine; PC(18:2(9Z,12Z)/18:0); PE(18:2(9Z,12Z)/18:0); PE-NMe(18:2(9Z,12Z)/18:0); PE-NMe2(18:2(9Z,12Z)/18:0); PS(18:2(9Z,12Z)/18:0); Phosphorylcholine; Pyrophosphate; S-Adenosylhomocysteine; S-Adenosylmethionine

References:
PMID 19915674, PMID 22791820, PMID 10893425, PMID 24387990, PMID 24387991, PMID 7918629, PMID 9083101, PMID 14702039